One subsystem of AGORA2 Escherichia coli 09BKT078844, a genome-scale metabolic model of Escherichia coli 09BKT078844, version 2.01: 4 reactions and 8 genes.

1. geranyl-diphosphate diphosphate-lyase [(3R)-linalool-forming]
   Geranyl diphosphate + H2O <-> (3R)-Linalool + Diphosphate  (cytosol)
   Genes: WP_000424181.1 or BC27_RS19070

2. geranial:NAD+ oxidoreductase
   H2O + NAD+ + trans-Citral <-> Geranic acid + 2 H+ + NADH  (cytosol)
   Genes: BC27_RS05185 or WP_000799956.1

3. 3-hydroxy-5-methylhex-4-enoyl-CoA:NAD+ oxidoreductase
   3-Hydroxy-5-methylhex-4-enoyl-CoA + NAD+ <-> 5-Methyl-3-oxo-4-hexenoyl-CoA + H+ + NADH  (cytosol)
   Genes: BC27_RS10265 or BC27_RS02810

4. 3-hydroxy-3-(4-methylpent-3-en-1-yl)glutaryl-CoA acetate-lyase
   3-Hydroxy-3-(4-methylpent-3-en-1-yl)glutaryl-CoA <-> 7-Methyl-3-oxo-6-octenoyl-CoA + Acetate  (cytosol)
   Genes: BC27_RS06075 or WP_000224714.1

Subsystem: Geraniol degradation